AGORA2 Campylobacter coli 1957: Exchange/demand reaction
Organism: Campylobacter coli 1957
126 reactions and 110 genes.

- ATP + Water → ADP + proton + hydrogenphosphate in the cytosol. Demand for ATP, Cytosolic, no gene assigned.
- → DNA replication in the cytosol. DNA replication, encoded by CCO65_RS08880 and (CCO65_RS05985 or WP_002811340.1) and CCO65_RS08210 and unknown genes and (CCO65_RS06925 or WP_002815278.1 or FOC43_RS02270 or CCO65_RS04285) and (WP_002781958.1 or CCO65_RS02705 or WP_002821181.1 or CCO65_RS01325) and unknown genes and CCO65_RS00795 and CCO65_RS08015 and unknown genes and CCO65_RS05215 and (CCO65_RS04970 or WP_002780003.1) and unknown genes and WP_002791653.1 and unknown genes and CCO65_RS05210 and (CCO65_RS05220 or WP_002820955.1).
- → Protein biosynthesis in the cytosol. Protein biosynthesis, encoded by CCO65_RS04990 and CCO65_RS07045 and CCO65_RS05025 and CCO65_RS07865 and CCO65_RS05555 and CCO65_RS01200 and CCO65_RS08140 and CCO65_RS03205 and CCO65_RS02785 and CCO65_RS08945 and CCO65_RS05040 and CCO65_RS05060 and CCO65_RS05015 and (CCO65_RS00615 or fmt) and CCO65_RS03370 and CCO65_RS02565 and CCO65_RS01670 and CCO65_RS06530 and CCO65_RS04995 and CCO65_RS02875 and CCO65_RS02880 and CCO65_RS04290 and CCO65_RS05510 and CCO65_RS03970 and CCO65_RS04280 and CCO65_RS07615 and CCO65_RS08170 and CCO65_RS01900 and CCO65_RS04385 and CCO65_RS04330 and CCO65_RS05030 and CCO65_RS01235 and CCO65_RS05560 and CCO65_RS05020 and CCO65_RS05065 and CCO65_RS01135 and CCO65_RS05000 and CCO65_RS01790 and CCO65_RS05075 and CCO65_RS04185 and CCO65_RS05895 and CCO65_RS05070 and CCO65_RS05045 and CCO65_RS05010 and CCO65_RS07340 and CCO65_RS08190 and unknown gene and CCO65_RS05005 and CCO65_RS01205 and CCO65_RS02885 and CCO65_RS02870 and CCO65_RS01210 and CCO65_RS01495 and CCO65_RS07510 and unknown gene and CCO65_RS08980 and CCO65_RS04335 and CCO65_RS05650 and CCO65_RS05495 and CCO65_RS07960 and CCO65_RS03365 and CCO65_RS05900 and CCO65_RS02560 and CCO65_RS05055 and CCO65_RS00965 and CCO65_RS05050 and unknown gene and CCO65_RS01130 and CCO65_RS04985 and (CCO65_RS03495 or WP_002816855.1) and CCO65_RS05035 and CCO65_RS02860 and CCO65_RS04830 and CCO65_RS08545 and CCO65_RS00500 and CCO65_RS05080 and CCO65_RS00505.
- → RNA transcription in the cytosol. RNA transcription, encoded by (rnc or CCO65_RS02720) and CCO65_RS01715 and CCO65_RS07630 and CCO65_RS02865 and (rnpA or CCO65_RS01500) and CCO65_RS01850 and unknown gene and CCO65_RS01195 and unknown gene and CCO65_RS08185 and CCO65_RS01190 and (CCO65_RS00940 or rpoD) and unknown gene.
Boundary reactions, cytosol, leaves the system: 4-Hydroxy-benzyl alcohol; 5-deoxyribose; 5-Methylthio-D-ribose; S-Adenosyl-4-methylthio-2-oxobutanoate; Sodium; Biotin; 5-Deoxyadenosine; [ThiS protein].
Boundary reactions, cytosol, both ways: 4,5-dihydroxy-2,3-pentanedione; Produced biomass; Sulfur; Thiocarboxy-[ThiS protein].
Boundary reactions, extracellular space, both ways: (S)-propane-1,2-diol; 7-Aminoclonazepam; chenodeoxycholate; Acetate; Adenine; 2-Oxoglutarate; L-alanyl-L-aspartate; L-alanyl-L-glutamine; L-alanyl-L-glutamate; L-alanylglycine; L-alanyl-L-histidine; L-alanyl-L-leucine; L-alanyl-L-threonine; 7-Amino Nitrozepam; L-asparagine; arsenite; arsenate; L-aspartate; Biotin; benzoate; Benzamide; calcium(2+); Cadmium; L-cysteinylglycine; Chloramphenicol; Cholate; Chloride; Carbon dioxide; Co2+; Cu2+; L-cysteine; Clonazepam; deoxycholic acid; laurate; glycochenodeoxycholate; Fe2+; Fe3+; Ferrichrome; L-fucose; Fumarate; D-Galactose; glycolaldehyde; glycocholate; D-glucose; L-glutamine; L-glutamate; Glycine; Glycyl-L-asparagine; Glycyl-L-aspartate; Gly-Cys; Glycyl-L-glutamine; Glycyl-L-glutamate; Glycylleucine; Glycyl-L-methionine; Glycylphenylalanine; Glycylproline; Glycyl-L-tyrosine; proton; Water; Hydrogen sulfide; Hg2+; L-isoleucine; potassium; D-lactate; L-lactate; L-leucine; L-malate; methanol; D-Methionine; L-methionine; L-methionyl-L-alanine; L-methionine-R-sulfoxide; L-Methionine Sulfoxide; magnesium; Mn2+; Menaquinone 8; Sodium; Nicotinate; Nicotinamide; Nitrosochloramphenicol; Ammonium; NMN; Nitrite; Nitrate; Nitrazepam, Benzalin, Neozepam; O2; oxalate(2-); Lead; p-Cresol; Protoheme; hydrogenphosphate; Pimelate; (R)-Pantothenate; Propionate; Diphosphate; L-proline; Pyruvate; Riboflavin; L-serine; sulfate; Spermidine; Succinate; Taurine; taurocholate; taurochenodeoxycholate; Taurodeoxycholic acid; Thiamin; tetradecanoate (n-C14:0); L-valine; Zinc.

Genes: CCO65_RS08880, CCO65_RS05985, WP_002811340.1, CCO65_RS08210, CCO65_RS06925, WP_002815278.1, FOC43_RS02270, CCO65_RS04285, WP_002781958.1, CCO65_RS02705, WP_002821181.1, CCO65_RS01325, CCO65_RS00795, CCO65_RS08015, CCO65_RS05215, CCO65_RS04970, WP_002780003.1, WP_002791653.1, CCO65_RS05210, CCO65_RS05220, WP_002820955.1, CCO65_RS04990, CCO65_RS07045, CCO65_RS05025, CCO65_RS07865, CCO65_RS05555, CCO65_RS01200, CCO65_RS08140, CCO65_RS03205, CCO65_RS02785, CCO65_RS08945, CCO65_RS05040, CCO65_RS05060, CCO65_RS05015, CCO65_RS00615, fmt, CCO65_RS03370, CCO65_RS02565, CCO65_RS01670, CCO65_RS06530, CCO65_RS04995, CCO65_RS02875, CCO65_RS02880, CCO65_RS04290, CCO65_RS05510, CCO65_RS03970, CCO65_RS04280, CCO65_RS07615, CCO65_RS08170, CCO65_RS01900, CCO65_RS04385, CCO65_RS04330, CCO65_RS05030, CCO65_RS01235, CCO65_RS05560, CCO65_RS05020, CCO65_RS05065, CCO65_RS01135, CCO65_RS05000, CCO65_RS01790, CCO65_RS05075, CCO65_RS04185, CCO65_RS05895, CCO65_RS05070, CCO65_RS05045, CCO65_RS05010, CCO65_RS07340, CCO65_RS08190, CCO65_RS05005, CCO65_RS01205, CCO65_RS02885, CCO65_RS02870, CCO65_RS01210, CCO65_RS01495, CCO65_RS07510, CCO65_RS08980, CCO65_RS04335, CCO65_RS05650, CCO65_RS05495, CCO65_RS07960, CCO65_RS03365, CCO65_RS05900, CCO65_RS02560, CCO65_RS05055, CCO65_RS00965, CCO65_RS05050, CCO65_RS01130, CCO65_RS04985, CCO65_RS03495, WP_002816855.1, CCO65_RS05035, CCO65_RS02860, CCO65_RS04830, CCO65_RS08545, CCO65_RS00500, CCO65_RS05080, CCO65_RS00505, rnc, CCO65_RS02720, CCO65_RS01715, CCO65_RS07630, CCO65_RS02865, rnpA, CCO65_RS01500, CCO65_RS01850, CCO65_RS01195, CCO65_RS08185, CCO65_RS01190, CCO65_RS00940, rpoD